SRR9219824.asm1 (Gibbons-Lab/2021_microbiome_course_data): genome-scale metabolic model of an organism or community that the file does not name
File SRR9219824.asm1.xml.gz in the GitHub repository Gibbons-Lab/2021_microbiome_course_data.
Description: This model was built with CarveMe version 1.5.1

The model has 2206 reactions, 1428 metabolites and 556 genes. Metabolites by compartment: cytosol 948, extracellular space 249, periplasm 231.
The model file names no subsystems; reactions are grouped by the subsystem or pathway that their identifiers have in BiGG, VMH, KEGG or MetaCyc, so a group may be only a fragment of its pathway.

Subsystems (reactions, genes):
- Exchange and demand reactions: 248, 0
- Transport, Inner Membrane: 200, 97
- Transport: 162, 129
- Cofactor and Prosthetic Group Biosynthesis: 98, 68
- Alternate Carbon Metabolism: 97, 73
- Nucleotide Salvage Pathway: 92, 43
- Glycerophospholipid metabolism: 88, 8
- PHAs Metabolism: 82, 2
- Transport, Outer Membrane Porin: 80, 1
- Fatty Acid Metabolism: 59, 11
- Cell Envelope Biosynthesis: 49, 24
- Transport, extracellular: 47, 28
- Reactions with no subsystem: 45, 29
- Amino Acid Metabolism: 43, 24
- Inorganic Ion Transport and Metabolism: 43, 40
- Membrane Lipid Metabolism: 33, 5
- Arginine and proline metabolism: 30, 20
- Purine and Pyrimidine Biosynthesis: 28, 31
- Methionine Metabolism: 27, 15
- Glycolysis / Gluconeogenesis: 26, 27
- Transport, Outer Membrane: 24, 0
- Murein Recycling: 22, 9
- Valine, leucine, and isoleucine metabolism: 20, 15
- Tyrosine, Tryptophan, and Phenylalanine Metabolism: 20, 25
- Amino acids and related molecules: 18, 11
- Threonine and Lysine Metabolism: 16, 20
- Cofactor and Prosthetic Group Metabolism: 16, 16
- Nucleotide Metabolism: 15, 13
- Histidine metabolism: 14, 11
- Pentose phosphate pathway: 14, 14
- Cysteine Metabolism: 13, 13
- Butanoate metabolism: 13, 10
- Pyruvate metabolism: 12, 13
- Citric Acid Cycle: 12, 14
- ATP-driven transport: 12, 16
- Folate Metabolism: 12, 11
- Purine metabolism: 11, 8
- Glycine and Serine Metabolism: 11, 15
- Oxidative Phosphorylation: 11, 15
- Starch and sucrose metabolism: 11, 10
- Alternate Carbon and Nitrogen source, Amines and Polyamines Metabolism: 11, 2
- Xenobiotic tolerance: 10, 1
- Glycine, serine and threonine metabolism: 8, 6
- Polyprenyl Metabolism: 8, 3
- Metabolite Repair: 8, 2
- Alternate Carbon, Levulinate Metabolism: 7, 1
- Carbohydrates and related molecules: 7, 6
- Fatty acid activation: 7, 6
- Lipid Metabolism: 7, 3
- Glutamate metabolism: 7, 13
- Fructose and mannose metabolism: 6, 4
- Pentose and glucuronate interconversions: 6, 3
- Murein Biosynthesis: 6, 4
- Transport of unknown mechanism: 6, 0
- Nitrogen metabolism: 6, 4
- Secondary transporters: 6, 3
- Valine, leucine and isoleucine degradation: 6, 3
- Iron uptake and metabolism: 6, 2
- Transport, ABC system: 5, 11
- Thiamine metabolism: 5, 4
- Alanine and Aspartate Metabolism: 5, 11
- Aromatic Compound degradation: 5, 3
- Folate biosynthesis: 5, 3
- Aromatic Compounds Degradation, B Ketoadipate pathway: 4, 1
- Lysine metabolism: 4, 3
- Fatty Acid Degradation: 4, 7
- Redox Metabolism: 4, 5
- Methylglyoxal Metabolism: 4, 6
- Pyrimidine metabolism: 4, 3
- Glyoxylate and dicarboxylate metabolism: 4, 3
- Glyoxylate Metabolism: 4, 3
- Sterol Biosynthesis: 4, 1
- Fatty acid synthesis: 4, 1
- Xylan Metabolism: 4, 2
- Vitamins and Cofactor Biosynthesis: 4, 2
- Central Metabolism: 3, 3
- Amino acid metabolism: Valine, Leucine and Isoleucine biosynthesis: 3, 3
- Riboflavin metabolism: 3, 3
- Purine metabolism (De novo): 3, 4
- Sulfur metabolism: 3, 0
- Transport, solvent extrusion: 3, 2
- Energy Production and Conversion: 3, 1
- PEP-dependent transporter: 3, 2
- Galactose metabolism: 3, 2
- Lipids: 3, 2
- Inositol phosphate metabolism: 3, 2
- Anaplerotic Reactions: 3, 4
- Nucleotides and nucleic acids: 3, 2
- Cell Wall/Membrane/Envelope Metabolism: 3, 2
- Benzoate degradation: 2, 1
- Selenoamino acid metabolism: 2, 2
- Lysine biosynthesis: 2, 2
- Nucleotides: 2, 1
- Stickland Reaction: 2, 2
- Other Amino Acid Metabolism: 2, 3
- Alternate Carbon and Nitrogen source, D Amino acids Metabolism: 2, 0
- One carbon pool by folate: 2, 2
- NAD Metabolism: 2, 2
- Cholesterol metabolism: 2, 2
- Lysine degradation: 2, 0
- Glucan Metabolism: 2, 2
- Mannan Metabolism: 2, 0
- Terpenoid backbone biosynthesis: 2, 1
- Channel-type facilitator: 2, 1
- Biomass and maintenance functions: 2, 1
- TCA cycle: 2, 3
- Vitamin B6 metabolism: 2, 1
- Inorganic polyphosphates metabolism: 2, 1
- Pantothenate and CoA biosynthesis: 1, 0
- Aminosugars metabolism: 1, 1
- Alternate Carbon, Butanediol Metabolism: 1, 1
- Coenzymes and prosthetic groups: 1, 1
- Amino acid metabolism: Cysteine and Methionine metabolism: 1, 2
- IMP Biosynthesis: 1, 2
- Glycerolipid metabolism: 1, 3
- Phenylalanine, tyrosine and tryptophan biosynthesis: 1, 2
- Cofactor and Prosthetic Group Biosynthesis, Pantothenate and CoA Biosynthesis: 1, 1
- Alanine, aspartate and glutamate metabolism: 1, 1
- Cell Envelope Biosynthesis, Cellulose Metabolism: 1, 1
- Other function: 1, 1
- Carbon metabolism: 1, 0
- Heavy Metal Tolerance: 1, 1
- Membrane bioenergetics: 1, 1
- Pyrimidine catabolism: 1, 1
- Methionine Salvage: 1, 0
- Alternate Carbon, Ascorbate and Aldarate Metabolism: 1, 0
- Glutathione metabolism: 1, 1
- Hydrogen production: 1, 0
- Phenylacetyl-CoA pathway: 1, 1
- Sulfite metabolism: 1, 0
- Citrate cycle (TCA cycle): 1, 1
- Fatty acid elongation: 1, 1
- L-alpha-aminoadipic acid (L-AAA) biosynthesis: 1, 0
- Laminarine Metabolism: 1, 2
- Alternate Carbon: 1, 1
- Cofactor biosynthesis: Folate biosynthesis: 1, 1
- Nicotinate and nicotinamide metabolism: 1, 1
- Other: 1, 0
- NO3 transport: 1, 0
- Nitrite metabolism: 1, 1
- Ubiquinone and other terpenoid-quinone biosynthesis: 1, 0
- ORN transport: 1, 1
- Glycolysis: 1, 0
- Phenylalanine metabolism: 1, 0
- Aromatic Compounds Degradation, Phenylacetyl CoA Catabolom: 1, 0
- Pyruvate metabolism/TCA Reactions: 1, 1
- Calvin cycle/Pentose phosphate pathway: 1, 1
- Propanoate metabolism: 1, 2
- CoA Biosynthesis: 1, 1
- Translation: 1, 2
- Raffinose Metabolism: 1, 1
- Alternate Carbon source: 1, 1
- Carbohydrate Metabolism: 1, 1
- Oxidoreduction of electron transfer metabolites: 1, 1
- Phosphate and sulfur: 1, 0
- Thiamin Biosynthesis: 1, 1
- Tryptophan metabolism: 1, 4
- Aminosugar metabolism: 1, 1
- Peptidoglycan Metabolism: 1, 1

Biomass reaction Biomass reaction: 0.000223 10-Formyltetrahydrofolate + 0.513689 L-Alanine + 0.000223 S-Adenosyl-L-methionine + 0.295792 L-Arginine + 0.241055 L-Asparagine + 0.241055 L-Aspartate + 54.1248 ATP + 0.005205 Calcium + 0.005205 Chloride + 0.000576 Coenzyme A + 0.0001 Co2+ + 0.133508 CTP + 0.000709 Copper + 0.09158 L-Cysteine + 0.026166 DATP + 0.027017 DCTP + 0.027017 DGTP + 0.026166 DTTP + 0.000223 Flavin adenine dinucleotide oxidized + 0.006715 Fe2+ + 0.007808 Iron (Fe3+) + 0.26316 L-Glutamine + 0.26316 L-Glutamate + 0.612638 Glycine + 0.215096 GTP + 48.6015 H2O + 0.094738 L-Histidine + 0.290529 L-Isoleucine + 0.195193 Potassium + 0.450531 L-Leucine + 0.343161 L-Lysine + 0.153686 L-Methionine + 0.008675 Magnesium + 0.000223 5,10-Methylenetetrahydrofolate + 0.000691 Manganese + 0.0001 Menaquinol 8 + 0.001831 Nicotinamide adenine dinucleotide + 0.000447 Nicotinamide adenine dinucleotide phosphate + 0.185265 L-Phenylalanine + 0.221055 L-Proline + 0.000223 Pyridoxal 5'-phosphate + 0.000223 Riboflavin C17H20N4O6 + 0.215792 L-Serine + 0.004338 Sulfate + 0.000223 5,6,7,8-Tetrahydrofolate + 0.000223 Thiamine diphosphate + 0.253687 L-Threonine + 0.056843 L-Tryptophan + 0.137896 L-Tyrosine + 0.1 Undecaprenyl-diphospho-N-acetylmuramoyl-(N-acetylglucosamine)-L-ala-D-glu-meso-2,6-diaminopimeloyl-D-ala-D-ala + 0.144104 UTP + 0.423162 L-Valine + 0.000341 Zinc => 53.95 ADP + 53.95 H+ + 53.9457 Phosphate + 0.773903 Diphosphate